Pathway: 2-Oxocarboxylic acid metabolism - Indicator indicator (greater honeyguide)
KEGG pathway iin01210
Organism: Indicator indicator (greater honeyguide) (Eukaryotes > Animals > Birds > other Telluraves)
Projected from a reference pathway through KEGG orthologs, so not all of it need apply to this organism.
Only part of this genome's gene assignments is listed here.
Class: Pathway map

[Citrate cycle, first carbon oxidation, oxaloacetate => 2-oxoglutarate (module M00010, partly present)]
(1) Oxaloacetate + Acetyl-CoA => Citrate. Reaction R00351.
(2) Citrate => Isocitrate. Citrate <=> cis-Aconitate + H2O (R01325, EC 4.2.1.3). Catalysed by aconitate hydratase: ACO2 (128971024), ACO1 (128979160). Then: Isocitrate <=> cis-Aconitate + H2O (R01900, EC 4.2.1.3). Catalysed by aconitate hydratase: ACO2, ACO1. Alternatively: Citrate <=> Isocitrate (R01324, EC 4.2.1.3). Catalysed by aconitate hydratase: ACO2, ACO1.
(3) Isocitrate => 2-Oxoglutarate. Isocitrate + NADP+ <=> Oxalosuccinate + NADPH + H+ (R01899, EC 1.1.1.42). Catalysed by isocitrate dehydrogenase: IDH1 (128966934), IDH2 (128972052). Then: Oxalosuccinate <=> 2-Oxoglutarate + CO2 (R00268, EC 1.1.1.42). Catalysed by isocitrate dehydrogenase: IDH1, IDH2. Alternatively: Isocitrate + NADP+ <=> 2-Oxoglutarate + CO2 + NADPH + H+ (R00267, EC 1.1.1.42). Catalysed by isocitrate dehydrogenase: IDH1, IDH2. Alternatively: Isocitrate + NAD+ <=> 2-Oxoglutarate + CO2 + NADH + H+ (R00709, EC 1.1.1.41). Catalysed by isocitrate dehydrogenase (NAD+): IDH3A (128972380), IDH3B (128974937).

[Further reactions]
* Links 2-Oxoglutarate + L-Phenylalanine and L-Glutamate + Phenylpyruvate. L-Phenylalanine + 2-Oxoglutarate <=> Phenylpyruvate + L-Glutamate (R00694, EC 2.6.1.1). Catalysed by aspartate aminotransferase, mitochondrial: GOT2 (128973301).
* Links 2-Oxoglutarate + L-Tyrosine and L-Glutamate + 3-(4-Hydroxyphenyl)pyruvate. L-Tyrosine + 2-Oxoglutarate <=> 3-(4-Hydroxyphenyl)pyruvate + L-Glutamate (R00734, EC 2.6.1.1). Catalysed by aspartate aminotransferase, mitochondrial: GOT2.
* 2-Oxoglutarate => Succinyl-CoA. 2-Oxoglutarate + CoA + NAD+ <=> Succinyl-CoA + CO2 + NADH + H+ (R08549, EC 1.2.1.105). Catalysed by 2-oxoglutarate dehydrogenase E1 component: OGDHL (128967851), OGDH (128980146); dihydrolipoyl dehydrogenase: DLD (128980850); 2-oxoglutarate dehydrogenase E2 component (dihydrolipoamide succinyltransferase): DLST (128966829).
* 2-Oxoadipate => Glutaryl-CoA. 2-Oxoadipate + CoA + NAD+ <=> Glutaryl-CoA + CO2 + NADH + H+ (R01933, EC 1.2.1.-). Catalysed by dihydrolipoyl dehydrogenase: DLD; 2-oxoglutarate dehydrogenase E2 component (dihydrolipoamide succinyltransferase): DLST; 2-oxoadipate dehydrogenase E1 component: DHTKD1 (128980880).
* 2-Oxoadipate <=> L-2-Aminoadipate. L-2-Aminoadipate + 2-Oxoglutarate <=> 2-Oxoadipate + L-Glutamate (R01939, EC 2.6.1.39). Catalysed by kynurenine/2-aminoadipate aminotransferase: AADAT (128968508).
* Pyruvate => Acetyl-CoA. Pyruvate + CoA + NAD+ <=> Acetyl-CoA + CO2 + NADH + H+ (R00209, EC 1.2.1.104). Catalysed by pyruvate dehydrogenase E1 component subunit beta: PDHB (128971769); dihydrolipoyl dehydrogenase: DLD; pyruvate dehydrogenase E2 component (dihydrolipoyllysine-residue acetyltransferase): DLAT (128978001).
* 3-Methyl-2-oxobutanoic acid => 2-Methylpropanoyl-CoA. 3-Methyl-2-oxobutanoic acid + CoA + NAD+ <=> 2-Methylpropanoyl-CoA + CO2 + NADH + H+ (R01210, EC 1.2.1.25). Catalysed by dihydrolipoyl dehydrogenase: DLD; 2-oxoisovalerate dehydrogenase E2 component (dihydrolipoyl transacylase): DBT (128969546).
* 2-Oxobutanoate <=> (S)-2-Aminobutanoate. L-Alanine + 2-Oxobutanoate <=> Pyruvate + (S)-2-Aminobutanoate (R10992, EC 2.6.1.44). Catalysed by alanine-glyoxylate transaminase / (R)-3-amino-2-methylpropionate-pyruvate transaminase: AGXT2 (128979534).
* (S)-3-Methyl-2-oxopentanoic acid => (S)-2-Methylbutanoyl-CoA. (S)-3-Methyl-2-oxopentanoic acid + CoA + NAD+ <=> (S)-2-Methylbutanoyl-CoA + CO2 + NADH + H+ (R03171, EC 1.2.1.25). Catalysed by dihydrolipoyl dehydrogenase: DLD; 2-oxoisovalerate dehydrogenase E2 component (dihydrolipoyl transacylase): DBT.
* Oxaloacetate <=> L-Aspartate. L-Aspartate + 2-Oxoglutarate <=> Oxaloacetate + L-Glutamate (R00355, EC 2.6.1.1). Catalysed by aspartate aminotransferase, mitochondrial: GOT2.
* 4-Methyl-2-oxopentanoate => 3-Methylbutanoyl-CoA. 4-Methyl-2-oxopentanoate + CoA + NAD+ <=> 3-Methylbutanoyl-CoA + CO2 + NADH + H+ (R01651, EC 1.2.1.25). Catalysed by dihydrolipoyl dehydrogenase: DLD; 2-oxoisovalerate dehydrogenase E2 component (dihydrolipoyl transacylase): DBT.
* L-Alanine <=> Pyruvate. L-Alanine + Glyoxylate <=> Pyruvate + Glycine (R00369, EC 2.6.1.44). Catalysed by alanine-glyoxylate transaminase / (R)-3-amino-2-methylpropionate-pyruvate transaminase: AGXT2; alanine-glyoxylate transaminase / serine-glyoxylate transaminase / serine-pyruvate transaminase: AGXT (128970714).
